One subsystem of I46 (AGStecher/OMM12-Resource), a genome-scale metabolic model of [Clostridium] innocuum: 20 reactions and 6 genes.

1. Adenosine aminohydrolase, EC 3.5.4.4
   H2O + H+ + Adenosine → NH3 + Inosine  (cytosol)

2. inosine:phosphate alpha-D-ribosyltransferase, EC 2.4.2.1
   Phosphate + Inosine ⇌ Ribose 1-phosphate + HYXN  (cytosol)
   Genes: QQR25330_1 or QQR27377_1

3. IMP:diphosphate phospho-D-ribosyltransferase, EC 2.4.2.8
   PRPP + HYXN → PPi + H+ + IMP  (cytosol)
   Genes: QQR24709_1

4. Deoxyinosine:orthophosphate ribosyltransferase, EC 2.4.2.2, 2.4.2.4
   Phosphate + Deoxyinosine ⇌ HYXN + deoxyribose-1-phosphate  (cytosol)
   Genes: QQR25330_1 or QQR26504_1 or QQR27377_1

5. Deoxyguanosine:orthophosphate ribosyltransferase, EC 2.4.2.2, 2.4.2.4
   Phosphate + Deoxyguanosine ⇌ Guanine + deoxyribose-1-phosphate  (cytosol)
   Genes: QQR25330_1 or QQR26504_1 or QQR27377_1

6. GMP:diphosphate 5-phospho-alpha-D-ribosyltransferase, EC 2.4.2.7
   PRPP + Guanine → PPi + H+ + GMP  (cytosol)
   Genes: QQR24709_1 or QQR26052_1 or QQR26109_1

7. guanosine:phosphate alpha-D-ribosyltransferase, EC 2.4.2.1
   Phosphate + Guanosine ⇌ Ribose 1-phosphate + Guanine  (cytosol)
   Genes: QQR25330_1 or QQR27377_1

8. Adenosine:phosphate alpha-D-ribosyltransferase, EC 2.4.2.1
   Phosphate + Adenosine ⇌ Adenine + Ribose 1-phosphate  (cytosol)
   Genes: QQR25330_1 or QQR27377_1

9. AMP:diphosphate phospho-D-ribosyltransferase, EC 2.4.2.7
   PRPP + Adenine → PPi + H+ + AMP  (cytosol)
   Genes: QQR24709_1 or QQR26109_1

10. Deoxyadenosine:orthophosphate ribosyltransferase, EC 2.4.2.1
   Phosphate + Deoxyadenosine ⇌ Adenine + deoxyribose-1-phosphate  (cytosol)
   Genes: QQR25330_1 or QQR27377_1

11. deoxyuridine:orthophosphate 2-deoxy-D-ribosyltransferase, EC 2.4.2.2, 2.4.2.4
   Phosphate + Deoxyuridine ⇌ Uracil + deoxyribose-1-phosphate  (cytosol)
   Genes: QQR25330_1 or QQR26504_1 or QQR27377_1

12. purine-nucleoside:phosphate ribosyltransferase, EC 2.4.2.1
   Phosphate + Nebularine ⇌ Ribose 1-phosphate + Purine  (cytosol)
   Genes: QQR25330_1 or QQR27377_1

13. N-Ribosylnicotinamide:orthophosphate ribosyltransferase, EC 2.4.2.1
   Phosphate + N-Ribosylnicotinamide → H+ + Ribose 1-phosphate + Nicotinamide  (cytosol)
   Genes: QQR25330_1 or QQR27377_1

14. Nicotinate D-ribonucleoside:orthophosphate ribosyltransferase, EC 2.4.2.1
   Phosphate + Nicotinate D-ribonucleoside → H+ + Ribose 1-phosphate + Niacin  (cytosol)
   Genes: QQR25330_1 or QQR27377_1

15. Xanthosine:orthophosphate ribosyltransferase, EC 2.4.2.1
   Phosphate + Xanthosine → Ribose 1-phosphate + XAN  (cytosol)
   Genes: QQR25330_1 or QQR27377_1

16. XMP:pyrophosphate phosphoribosyltransferase, EC 2.4.2.8
   PRPP + XAN → PPi + H+ + XMP  (cytosol)
   Genes: QQR24709_1 or QQR26052_1

17. Deoxyadenosine aminohydrolase, EC 3.5.4.4
   H2O + H+ + Deoxyadenosine → NH3 + Deoxyinosine  (cytosol)

18. 6-thioinosine 5'-monophosphate:diphosphate phospho-D-ribosyltransferase, EC 2.4.2.8
   PRPP + Mercaptopurine ⇌ PPi + 6-Thioinosine 5'-monophosphate  (cytosol)
   Genes: QQR24709_1

19. 6-methylthiopurine 5'-monophosphate ribonucleotide:diphosphate phospho-D-ribosyltransferase, EC 2.4.2.8
   PRPP + 6-Methylmercaptopurine → PPi + 6-Methylthioinosine-5'-monophosphate  (cytosol)
   Genes: QQR24709_1

20. 6-thioguanosine monophosphate:diphosphate phospho-D-ribosyltransferase, EC 2.4.2.8
   PRPP + Thioguanine ⇌ PPi + 6-Thioguanosine monophosphate  (cytosol)
   Genes: QQR24709_1

Subsystem: adenine and adenosine salvage III